One subsystem of BiGGr 562_48216, a genome-scale metabolic model of Escherichia coli (genome 562.48216): 8 reactions and 12 genes.
The model file names no subsystems; reactions are grouped by the subsystem or pathway that their identifiers have in BiGG, VMH, KEGG or MetaCyc, so a group may be only a fragment of its pathway.

reaction | equation | compartment | EC | gene rule | PMID
alanine racemase | L-alanine <=> D-alanine | cytosol | 5.1.1.1 | DMHIMHME_02689 or DMHIMHME_04419 | -
L-alanine transaminase | 2-oxoglutarate(2-) + L-alanine <=> L-glutamate(1-) + pyruvate | cytosol | 2.6.1.2 | DMHIMHME_01484 or DMHIMHME_01402 | -
aspartate transaminase | 2-oxoglutarate(2-) + L-aspartate(1-) <=> L-glutamate(1-) + oxaloacetate(2-) | cytosol | 2.6.1.1 | DMHIMHME_02964 or DMHIMHME_04416 | -
L-asparaginase | L-asparagine + water => L-aspartate(1-) + ammonium | periplasm | 3.5.1.1, 3.5.1.38, 3.5.5.4 | DMHIMHME_00866 | -
L-aspartase | L-aspartate(1-) => fumarate(2-) + ammonium | cytosol | 4.3.1.1 | DMHIMHME_04304 | -
L-asparaginase | L-asparagine + water => L-aspartate(1-) + ammonium | cytosol | 3.5.1.1, 3.5.1.38, 3.5.5.4 | DMHIMHME_02093 or DMHIMHME_03169 | -
asparagine synthetase | L-aspartate(1-) + ATP(4-) + ammonium => adenosine 5'-monophosphate(2-) + L-asparagine + hydron + diphosphate(3-) | cytosol | 6.3.1.1, 6.3.5.4 | DMHIMHME_04756 or DMHIMHME_03328 | -
asparagine synthase (glutamine-hydrolysing) | L-aspartate(1-) + ATP(4-) + L-glutamine + water => adenosine 5'-monophosphate(2-) + L-asparagine + L-glutamate(1-) + hydron + diphosphate(3-) | cytosol | 6.3.5.4 | DMHIMHME_03328 | -

Subsystem: Alanine and Aspartate Metabolism